Tyrosine, Tryptophan, and Phenylalanine Metabolism in Pseudomonas aeruginosa PAO1
Subsystem of pair2_40-160GAP (csiro/PLUM), a genome-scale metabolic model of Pseudomonas aeruginosa PAO1. It holds 11 reactions and 17 genes.
The model file names no subsystems; reactions are grouped by the subsystem or pathway that their identifiers have in BiGG, VMH, KEGG or MetaCyc, so a group may be only a fragment of its pathway.

1. anthranilate phosphoribosyltransferase, EC 2.4.2.18
   Anthranilate + 5-Phospho-alpha-D-ribose 1-diphosphate -> Diphosphate + N-(5-Phospho-D-ribosyl)anthranilate  (cytosol)
   Genes: trpD [PA0650]

2. 3-dehydroquinate synthase, EC 4.2.3.4
   2-Dehydro-3-deoxy-D-arabino-heptonate 7-phosphate -> 3-Dehydroquinate + Phosphate  (cytosol)
   Genes: aroB [PA5038]

3. phenylalanine transaminase, EC 2.6.1.1, 2.6.1.5, 2.6.1.57
   2-Oxoglutarate + L-Phenylalanine <-> L-Glutamate + Phenylpyruvate  (cytosol)
   Genes: phhC [PA0870] or PA3139

4. tyrosine transaminase, EC 2.6.1.1, 2.6.1.5, 2.6.1.57
   2-Oxoglutarate + L-Tyrosine <-> 3-(4-Hydroxyphenyl)pyruvate + L-Glutamate  (cytosol)
   Genes: PA4722 or PA3798 or PA4132 or PA2032 or PA2828 or PA2897 or PA3659

5. shikimate kinase, EC 2.7.1.71
   ATP + Shikimate -> ADP + H+ + Shikimate 5-phosphate  (cytosol)
   Genes: aroK [PA5039]

6. 3-phosphoshikimate 1-carboxyvinyltransferase, EC 2.5.1.19
   Phosphoenolpyruvate + Shikimate 5-phosphate <-> 5-O-(1-Carboxyvinyl)-3-phosphoshikimate + Phosphate  (cytosol)
   Genes: PA3164

7. chorismate synthase, EC 4.2.3.5
   5-O-(1-Carboxyvinyl)-3-phosphoshikimate -> Chorismate + Phosphate  (cytosol)
   Genes: aroC [PA1681]

8. chorismate mutase, EC 5.4.99.5
   Chorismate -> Prephenate  (cytosol)
   Genes: pheA [PA3166]

9. prephenate dehydrogenase, EC 1.3.1.12
   NAD+ + Prephenate -> 3-(4-Hydroxyphenyl)pyruvate + CO2 + NADH  (cytosol)
   Genes: PA3164

10. prephenate dehydratase, EC 4.2.1.51, 4.2.1.91
   H+ + Prephenate -> CO2 + H2O + Phenylpyruvate  (cytosol)
   Genes: pheA [PA3166]

11. tryptophan synthase (indoleglycerol phosphate), EC 4.2.1.20
   C'-(3-Indolyl)-glycerol 3-phosphate + L-Serine -> Glyceraldehyde 3-phosphate + H2O + L-Tryptophan  (cytosol)
   Genes: trpA [PA0035] and trpB [PA0036]

Genes: trpD, pheA, aroC, aroB, phhC, PA3139, PA3164, aroK, trpA, trpB, PA4722, PA3798, PA4132, PA2032, PA2828, PA2897, PA3659